Heme synthesis in Escherichia coli P0304816 6
Subsystem of AGORA2 Escherichia coli P0304816 6, a genome-scale metabolic model of Escherichia coli P0304816 6, version 2.01. It holds 9 reactions and 8 genes.

- Fe2+ + Protoporphyrin => 2 H+ + Protoheme in the cytosol. Ferrochelatase, Cytosol, encoded by ECP03048166_RS04910.
- Farnesyl diphosphate + H2O + Protoheme => Heme O + Diphosphate in the cytosol. Heme O synthase (EC 2.5.1.-), encoded by ECP03048166_RS04670.
- L-Glutamate 1-semialdehyde <=> 5-Amino-4-oxopentanoate in the cytosol. glutamate-1-semialdehyde aminotransferase (EC 5.4.3.8), encoded by ECP03048166_RS03105.
- 2 5-Amino-4-oxopentanoate => 2 H2O + H+ + Porphobilinogen in the cytosol. Porphobilinogen Synthase (EC 4.2.1.24), encoded by ECP03048166_RS04365.
- H2O + 4 Porphobilinogen => Hydroxymethylbilane + 4 Ammonium in the cytosol. Hydroxymethylbilane Synthase (EC 2.5.1.61, 4.3.1.8), encoded by ECP03048166_RS22640.
- Hydroxymethylbilane => H2O + Uroporphyrinogen III in the cytosol. Uroporphyrinogen-Iii Synthase (EC 4.2.1.75), encoded by ECP03048166_RS22635.
- 4 H+ + Uroporphyrinogen III => 4 CO2 + Coproporphyrinogen III in the cytosol. Uroporphyrinogen Decarboxylase (Uroporphyrinogen Iii) (EC 4.1.1.37), encoded by ECP03048166_RS23765.
- Coproporphyrinogen III + 2 H+ + O2 => 2 CO2 + 2 H2O + Protoporphyrinogen IX in the cytosol. Coproporphyrinogen Oxidase (O2 Required) (EC 1.3.3.3), encoded by ECP03048166_RS15280.
- UroporphyrinogenI + 4 H+ => 4 CO2 + Coproporphyrinogen I in the cytosol. uroporphyrinogen decarboxylase (uroporphyrinogen I) (EC 4.1.1.37), encoded by ECP03048166_RS23765.